Path2Models BMID000000142395: Nicotinate and nicotinamide metabolism
Organism: Lactobacillus salivarius (strain CECT 5713)
7 reactions and 4 genes.
The model assigns no subsystems; reactions are grouped by the KEGG pathway of their KEGG reaction, so a group may be only a fragment of its pathway. Arrows are two-way because the pipeline did not curate directions.

1. Nicotinate D-ribonucleotide:diphosphate phosphoribosyltransferase (MNXR55749_i), EC 2.4.2.11
   H(+) + nicotinate + 5-phosphoribosyl diphosphate <=> diphosphate(3-) + nicotinate beta-D-ribonucleotide  (intracellular)
   Genes: HN6_01038

2. ATP:nicotinamide-nucleotide adenylyltransferase (MNXR3836_i), EC 2.7.7.1, 2.7.7.18
   H(+) + nicotinate beta-D-ribonucleotide + ATP <=> diphosphate(3-) + deamido-NAD(2-)  (intracellular)
   Genes: HN6_00461

3. deamido-NAD+:ammonia ligase (AMP-forming) (MNXR3769_i), EC 6.3.1.5, 6.3.5.1
   H(+) + diphosphate(3-) + AMP + NAD(+) <=> NH4(+) + ATP + deamido-NAD(2-)  (intracellular)
   Genes: HN6_01037

4. Deamido-NAD+:L-glutamine amido-ligase (AMP-forming) (MNXR33034_i), EC 6.3.1.5, 6.3.5.1
   H2O + ATP + deamido-NAD(2-) + L-glutamine zwitterion <=> H(+) + diphosphate(3-) + AMP + NAD(+) + L-glutamate  (intracellular)
   Genes: HN6_01037

5. ATP:nicotinamide-nucleotide adenylyltransferase (MNXR3827_i), EC 2.7.7.1, 2.7.7.18
   H(+) + ATP + beta-nicotinamide D-ribonucleotide <=> diphosphate(3-) + NAD(+)  (intracellular)
   Genes: HN6_00461

6. ATP:NAD+ 2'-phosphotransferase (MNXR3759_i), EC 2.7.1.23
   H(+) + NADP(+) + ADP <=> ATP + NAD(+)  (intracellular)
   Genes: HN6_01085

7. NADPH:NAD+ oxidoreductase (MNXR3771_i), EC 1.6.1.1, 1.6.1.2
   NADPH + NAD(+) <=> NADH(2-) + NADP(+)  (intracellular)
   Genes: HN6_01085